Lactobacillus paracasei strain B2 (Tjmoutinho/Lactobacillus): Drug metabolism - cytochrome P450
Organism: Lacticaseibacillus paracasei
3 reactions and 2 genes.
The model file names no subsystems; reactions are grouped by the subsystem or pathway that their identifiers have in BiGG, VMH, KEGG or MetaCyc, so a group may be only a fragment of its pathway.

reaction | equation | compartment | EC | gene rule | PMID
4-hydroxy-5-phenyltetrahydro-1,3-oxazin-2-one:NAD+ oxidoreductase | NAD + 4-Hydroxy-5-phenyltetrahydro-1,3-oxazin-2-one <=> NADH + H+ + 5-Phenyl-1,3-oxazinane-2,4-dione | cytosol | 1.1.1.1 | 1597_._135_._peg_._1856 or 1597_._135_._peg_._954 | -
alcophosphamide:NAD+ oxidoreductase | NADH + H+ + Aldophosphamide <=> NAD + Alcophosphamide | cytosol | 1.1.1.1 | 1597_._135_._peg_._1856 or 1597_._135_._peg_._954 | -
2-phenyl-1,3-propanediol monocarbamate:NAD+ oxidoreductase | NAD + 2-Phenyl-1,3-propanediol monocarbamate <=> NADH + H+ + 3-Carbamoyl-2-phenylpropionaldehyde | cytosol | 1.1.1.1 | 1597_._135_._peg_._1856 or 1597_._135_._peg_._954 | -

Genes: 1597_._135_._peg_._1856, 1597_._135_._peg_._954